One subsystem of Gut microbiome atlas model msp_0378, a genome-scale metabolic model of [Eubacterium] sp. CAG:156 (metagenomic species pangenome msp_0378): 3 reactions.
The model file names no subsystems; reactions are grouped by the subsystem or pathway that their identifiers have in BiGG, VMH, KEGG or MetaCyc, so a group may be only a fragment of its pathway.

1. Biotin:CoA ligase (AMP-forming), EC 6.2.1.11, 6.3.4.9, 6.3.4.10, 6.3.4.11, 6.3.4.15
   PPi + Biotinyl-5-AMP -> ATP + H+ + BIOT  (cytosol)

2. 7,8-Diaminononanoate:carbon-dioxide cyclo-ligase, EC 6.3.3.3
   ATP + CO2 + 7-8-Diaminononanoate -> ADP + Phosphate + 3 H+ + Dethiobiotin  (cytosol)

3. Biotinyl-5'-AMP:apo-[carboxylase] ligase (AMP-forming), EC 6.3.4.9, 6.3.4.10, 6.3.4.11, 6.3.4.15
   Biotinyl-5-AMP + Apo-[carboxylase] -> AMP + Holo-[carboxylase]  (cytosol)

Subsystem: Biotin metabolism